AGORA2 Helicobacter pylori NQ4099: Fatty acid oxidation
Organism: Helicobacter pylori NQ4099
8 reactions and 5 genes.
Reactions are grouped by the subsystem they have in other AGORA2 strains.

1. acetyl-CoA C-acyltransferase (butanoyl-CoA) (r), EC 2.3.1.16
   Acetyl-CoA + Butanoyl-CoA <-> 3-Oxohexanoyl-CoA + CoA  (cytoplasm)
   Genes: AYS69_RS04405 or WP_001006927.1 or AYS69_RS04405

2. acetyl-CoA C-acyltransferase (hexanoyl-CoA) (r), EC 2.3.1.16
   Acetyl-CoA + Hexanoyl-CoA (n-C6:0CoA) <-> 3-Oxooctanoyl-CoA + CoA  (cytoplasm)
   Genes: AYS69_RS04405

3. acetyl-CoA C-acyltransferase (octanoyl-CoA) (r), EC 2.3.1.16
   Acetyl-CoA + Octanoyl-CoA (n-C8:0CoA) <-> 3-Oxodecanoyl-CoA + CoA  (cytoplasm)
   Genes: AYS69_RS04405

4. acetyl-CoA C-acyltransferase (decanoyl-CoA) (r), EC 2.3.1.16
   Acetyl-CoA + Decanoyl-CoA (n-C10:0CoA) <-> 3-Oxododecanoyl-CoA + CoA  (cytoplasm)
   Genes: AYS69_RS04405

5. acetyl-CoA C-acyltransferase (dodecanoyl-CoA) (r), EC 2.3.1.16
   Acetyl-CoA + Dodecanoyl-CoA (n-C12:0CoA) <-> 3-Oxotetradecanoyl-CoA + CoA  (cytoplasm)
   Genes: AYS69_RS04405

6. acetyl-CoA C-acyltransferase (tetradecanoyl-CoA) (r), EC 2.3.1.16
   Acetyl-CoA + Tetradecanoyl-CoA (n-C14:0CoA) <-> 3-oxopalmitoyl-CoA(4-) + CoA  (cytoplasm)
   Genes: AYS69_RS04405

7. O-Acylcarnitine acylhydrolase
   H2O + O-Acylcarnitine <-> R total + L-Carnitine + H+  (cytoplasm)
   Genes: WP_000542250.1

8. Acetyl Coenzyme A Acp Transacylase, EC 2.3.1.38
   acyl carrier protein + Acetyl-CoA <-> Acetyl-ACP + CoA  (cytoplasm)
   Genes: AYS69_RS03510 and AYS69_RS01435